# Glycerophospholipid metabolism - Escherichia coli DH1
KEGG pathway edh00564
Organism: Escherichia coli DH1 (Prokaryotes > Bacteria > Enterobacteria > Escherichia)
Projected from a reference pathway through KEGG orthologs, so not all of it need apply to this organism.
Class: Metabolism > Lipid metabolism

[Phosphatidylethanolamine (PE) biosynthesis, PA => PS => PE (module M00093, complete in this genome)]
1. Phosphatidate => CDP-diacylglycerol. CTP + Phosphatidate <=> Diphosphate + CDP-diacylglycerol (R01799, EC 2.7.7.41). Catalysed by phosphatidate cytidylyltransferase: EcDH1_3428, EcDH1_2236.
2. CDP-diacylglycerol => Phosphatidylserine. CDP-diacylglycerol + L-Serine <=> CMP + Phosphatidylserine (R01800, EC 2.7.8.8). Catalysed by CDP-diacylglycerol---serine O-phosphatidyltransferase: EcDH1_1083.
3. Phosphatidylserine => Phosphatidylethanolamine. Phosphatidylserine <=> Phosphatidylethanolamine + CO2 (R02055, EC 4.1.1.65). Catalysed by phosphatidylserine decarboxylase: EcDH1_3830.

[Further reactions]
* 1,2-Diacyl-sn-glycerol => Phosphatidate. ATP + 1,2-Diacyl-sn-glycerol <=> ADP + Phosphatidate (R02240, EC 2.7.1.107). Catalysed by diacylglycerol kinase (ATP): EcDH1_3951.
* Phosphatidylcholine => 1-Acyl-sn-glycero-3-phosphocholine. Phosphatidylcholine + H2O <=> 1-Acyl-sn-glycero-3-phosphocholine + Fatty acid (R01315, EC 3.1.1.4). Catalysed by phospholipase A1/A2: EcDH1_4158.
* Phosphatidylcholine => 2-Acyl-sn-glycero-3-phosphocholine. Phosphatidylcholine + H2O <=> 2-Acyl-sn-glycero-3-phosphocholine + Fatty acid (R01316, EC 3.1.1.32). Catalysed by phospholipase A1/A2: EcDH1_4158.
* sn-Glycero-3-phosphocholine => sn-Glycerol 3-phosphate + Choline. sn-Glycero-3-phosphocholine + H2O <=> Choline + sn-Glycerol 3-phosphate (R01030, EC 3.1.4.46). Catalysed by glycerophosphoryl diester phosphodiesterase: EcDH1_0266, EcDH1_1420.
* sn-Glycerol 3-phosphate <=> Glycerone phosphate. sn-Glycerol 3-phosphate + NAD+ <=> Glycerone phosphate + NADH + H+ (R00842, EC 1.1.1.94). Catalysed by glycerol-3-phosphate dehydrogenase (NAD(P)+): EcDH1_0097.
* 1-Acyl-sn-glycerol 3-phosphate => Phosphatidate. Phosphatidate + CoA <=> 1-Acyl-sn-glycerol 3-phosphate + Acyl-CoA (R02241, EC 2.3.1.51). Catalysed by 1-acyl-sn-glycerol-3-phosphate acyltransferase: EcDH1_0682.
* sn-Glycerol 3-phosphate <=> Glycerone phosphate. sn-Glycerol 3-phosphate + NADP+ <=> Glycerone phosphate + NADPH + H+ (R00844, EC 1.1.1.94). Catalysed by glycerol-3-phosphate dehydrogenase (NAD(P)+): EcDH1_0097.
* sn-Glycerol 3-phosphate <=> Glycerone phosphate. sn-Glycerol 3-phosphate + FAD <=> Glycerone phosphate + FADH2 (R00848, EC 1.1.5.3). Catalysed by glycerol-3-phosphate dehydrogenase: EcDH1_0288, EcDH1_1418; glycerol-3-phosphate dehydrogenase subunit B: EcDH1_1417; glycerol-3-phosphate dehydrogenase subunit C: EcDH1_1416.
* sn-Glycerol 3-phosphate => 1-Acyl-sn-glycerol 3-phosphate. sn-Glycerol 3-phosphate + Acyl-CoA <=> 1-Acyl-sn-glycerol 3-phosphate + CoA (R00851, EC 2.3.1.15). Catalysed by glycerol-3-phosphate O-acyltransferase: EcDH1_3952.
* sn-Glycerol 3-phosphate => 1-Acyl-sn-glycerol 3-phosphate. Acyl phosphate + sn-Glycerol 3-phosphate <=> 1-Acyl-sn-glycerol 3-phosphate + Orthophosphate (R12241, EC 2.3.1.275). Catalysed by acyl phosphate:glycerol-3-phosphate acyltransferase: EcDH1_0641.
* Phosphatidylserine => 2-Acyl-sn-glycero-3-phosphoserine. Phosphatidylserine + H2O <=> 2-Acyl-sn-glycero-3-phosphoserine + Fatty acid (R04034, EC 3.1.1.32). Catalysed by phospholipase A1/A2: EcDH1_4158.
* Ethanolamine <=> Acetaldehyde. Ethanolamine <=> Acetaldehyde + Ammonia (R00749, EC 4.3.1.7). Catalysed by ethanolamine ammonia-lyase large subunit: EcDH1_1220; ethanolamine ammonia-lyase small subunit: EcDH1_1221; ethanolamine utilization protein EutA: EcDH1_1219.
* Phosphatidylethanolamine => 1-Acyl-sn-glycero-3-phosphoethanolamine. Phosphatidylethanolamine + H2O <=> 1-Acyl-sn-glycero-3-phosphoethanolamine + Fatty acid (R02053, EC 3.1.1.4). Catalysed by phospholipase A1/A2: EcDH1_4158.
* sn-Glycero-3-phosphoethanolamine => Ethanolamine + sn-Glycerol 3-phosphate. sn-Glycero-3-phosphoethanolamine + H2O <=> Ethanolamine + sn-Glycerol 3-phosphate (R01470, EC 3.1.4.46). Catalysed by glycerophosphoryl diester phosphodiesterase: EcDH1_0266, EcDH1_1420.
* Phosphatidylethanolamine => 2-Acyl-sn-glycero-3-phosphoethanolamine. Phosphatidylethanolamine + H2O <=> 2-Acyl-sn-glycero-3-phosphoethanolamine + Fatty acid (R02054, EC 3.1.1.32). Catalysed by phospholipase A1/A2: EcDH1_4158.
* 2-Acyl-sn-glycero-3-phosphoethanolamine => Phosphatidylethanolamine. Acyl-[acyl-carrier protein] + 2-Acyl-sn-glycero-3-phosphoethanolamine <=> Acyl-carrier protein + Phosphatidylethanolamine (R04864, EC 2.3.1.40). Catalysed by acyl-[acyl-carrier-protein]-phospholipid O-acyltransferase / long-chain-fatty-acid--[acyl-carrier-protein] ligase: EcDH1_0854.
* CDP-diacylglycerol => Phosphatidate. CDP-diacylglycerol + H2O <=> CMP + Phosphatidate (R01797, EC 3.6.1.26). Catalysed by CDP-diacylglycerol pyrophosphatase: EcDH1_4067.
* CDP-diacylglycerol => Phosphatidylglycerophosphate. CDP-diacylglycerol + sn-Glycerol 3-phosphate <=> CMP + Phosphatidylglycerophosphate (R01801, EC 2.7.8.5). Catalysed by CDP-diacylglycerol---glycerol-3-phosphate 3-phosphatidyltransferase: EcDH1_1734.
* Phosphatidylglycerophosphate => Phosphatidylglycerol. Phosphatidylglycerophosphate + H2O <=> Phosphatidylglycerol + Orthophosphate (R02029, EC 3.1.3.27). Catalysed by phosphatidylglycerophosphatase A: EcDH1_3191; phosphatidylglycerophosphatase B: EcDH1_2369; phosphatidylglycerophosphatase C: EcDH1_1108.
* Phosphatidylglycerol => Cardiolipin. 2 Phosphatidylglycerol <=> Cardiolipin + Glycerol (R07390, EC 2.7.8.-). Catalysed by cardiolipin synthase A/B: EcDH1_2399, EcDH1_2853.
* Phosphatidylglycerol => Cardiolipin. Phosphatidylglycerol + Phosphatidylethanolamine <=> Cardiolipin + Ethanolamine (R11062, EC 2.7.8.-). Catalysed by cardiolipin synthase C: EcDH1_2599.

[Other genes on the map]
* EcDH1_4154: Lysophospholipase [K01048; EC 3.1.1.5]

[Modules complete in this genome]
* Phosphatidylethanolamine (PE) biosynthesis, PA => PS => PE (M00093)
